One subsystem of Path2Models BMID000000140425, a genome-scale metabolic model of Gramella forsetii (strain KT0803): 7 reactions and 27 genes.
The model assigns no subsystems; reactions are grouped by the KEGG pathway of their KEGG reaction, so a group may be only a fragment of its pathway. Arrows are two-way because the pipeline did not curate directions.

- H2O + L-glutamine zwitterion <-> NH4(+) + L-glutamate in the intracellular. L-Glutamine amidohydrolase (EC 1.4.1.13, 1.4.7.1, 3.5.1.2, 3.5.1.38, 4.3.3.6, 6.3.5.4, 6.3.5.5), encoded by GFO_2730 or GFO_0471 or MetaCyc_GI79_1248_MONOMER or MetaCyc_GI79_573_MONOMER or MetaCyc_GI79_1074_MONOMER or MetaCyc_GI79_1998_MONOMER or MetaCyc_GI79_2730_MONOMER or MetaCyc_GI79_2750_MONOMER or MetaCyc_GI79_2812_MONOMER or MetaCyc_GI79_2908_MONOMER or MetaCyc_GI79_2909_MONOMER or MetaCyc_GI79_1213_MONOMER.
- H2O + NAD(+) + L-glutamate <-> H(+) + NADH(2-) + NH4(+) + 2-oxoglutarate in the intracellular. L-glutamate:NAD+ oxidoreductase (deaminating) (EC 1.4.1.2, 1.4.1.3, 1.4.1.4), encoded by GFO_0726 or GFO_3186 or GFO_0391 or GFO_2909 or GFO_2931.
- H2O + NADP(+) + L-glutamate <-> H(+) + NH4(+) + 2-oxoglutarate + NADPH in the intracellular. L-Glutamate:NADP+ oxidoreductase (deaminating) (EC 1.4.1.13, 1.4.1.2, 1.4.1.3, 1.4.1.4), encoded by GFO_0726 or GFO_3186 or GFO_0391 or GFO_2909 or GFO_2931 or MetaCyc_GI79_2908_MONOMER or MetaCyc_GI79_2909_MONOMER or MetaCyc_GI79_3186_MONOMER or MetaCyc_GI79_726_MONOMER.
- NH4(+) + D-glutamate <-> D-glutamine + H2O in the intracellular. D-Glutamine amidohydrolase (EC 3.5.1.2, 3.5.1.35, 3.5.1.38), encoded by GFO_2730.
- L-glutamate <-> D-glutamate in the intracellular. glutamate racemase (EC 5.1.1.3), encoded by GFO_0209 or MetaCyc_GI79_209_MONOMER.
- H(+) + ADP + phosphate + UDP-N-acetylmuramoyl-L-alanyl-D-glutamate(4-) <-> UDP-N-acetylmuramoyl-L-alaninate(3-) + ATP + D-glutamate in the intracellular. UDP-N-acetylmuramoyl-L-alanine:D-glutamate ligase(ADP-forming) (EC 6.3.2.9), encoded by GFO_2770 or MetaCyc_GI79_2770_MONOMER.
- H(+) + UDP-N-acetylmuramoyl-L-alaninate(3-) + ADP + phosphate <-> ATP + L-alanine zwitterion + UDP-N-acetyl-alpha-D-muramate in the intracellular. UDP-N-acetylmuramate:L-alanine ligase (ADP-forming) (EC 6.3.2.8), encoded by GFO_2767 or GFO_2861 or MetaCyc_GI79_2767_MONOMER or MetaCyc_GI79_2861_MONOMER.

Genes: GFO_0726, GFO_3186, GFO_0391, GFO_2909, GFO_2931, MetaCyc_GI79_2908_MONOMER, MetaCyc_GI79_2909_MONOMER, MetaCyc_GI79_3186_MONOMER, MetaCyc_GI79_726_MONOMER, GFO_2730, GFO_0471, MetaCyc_GI79_1248_MONOMER, MetaCyc_GI79_573_MONOMER, MetaCyc_GI79_1074_MONOMER, MetaCyc_GI79_1998_MONOMER, MetaCyc_GI79_2730_MONOMER, MetaCyc_GI79_2750_MONOMER, MetaCyc_GI79_2812_MONOMER, MetaCyc_GI79_1213_MONOMER, GFO_2767, GFO_2861, MetaCyc_GI79_2767_MONOMER, MetaCyc_GI79_2861_MONOMER, GFO_2770, MetaCyc_GI79_2770_MONOMER, GFO_0209, MetaCyc_GI79_209_MONOMER

Subsystem: D-Glutamine and D-glutamate metabolism